NAD metabolism in Cutibacterium acnes HL096PA1
Subsystem of AGORA2 Cutibacterium acnes HL096PA1, a genome-scale metabolic model of Cutibacterium acnes HL096PA1, version 2.01. It holds 17 reactions and 25 genes.

reaction | equation | compartment | EC | gene rule | PMID
NADK: NAD Kinase | ATP + Nicotinamide adenine dinucleotide -> ADP + proton + Nicotinamide adenine dinucleotide phosphate | cytosol | 2.7.1.23 | WP_002519392.1 or PAGK_RS04150 | -
NADK2: NAD kinase (dTTP) | dTTP + Nicotinamide adenine dinucleotide -> dTDP + proton + Nicotinamide adenine dinucleotide phosphate | cytosol | 2.7.1.23 | WP_002519392.1 or PAGK_RS04150 | -
NADPPPS: NADP phosphatase | Water + Nicotinamide adenine dinucleotide phosphate -> Nicotinamide adenine dinucleotide + hydrogenphosphate | cytosol | 3.1.3.-, 3.1.3.1, 3.1.3.2 | WP_032496928.1 | -
NMNAT: nicotinamide-nucleotide adenylyltransferase | ATP + proton + NMN -> Nicotinamide adenine dinucleotide + Diphosphate | cytosol | 2.7.7.1, 2.7.7.18 | (PAGK_RS08485 or WP_002516532.1) or PAGK_RS06795 | -
NMNPH: NMN phosphatase | ADP + proton + NMN -> ATP + N-Ribosylnicotinamide | cytosol | 3.1.3.2 | PAGK_RS03700 | -
PNP: Purine-Nucleoside Phosphorylase | hydrogenphosphate + N-Ribosylnicotinamide <-> proton + Nicotinamide + alpha-D-Ribose 1-phosphate | cytosol | 2.4.2.-, 2.4.2.1 | PAGK_RS08615 or WP_002519602.1 | -
NNAM: nicotinamidase | Water + Nicotinamide -> Nicotinate + Ammonium | cytosol | 3.5.1.19 | PAGK_RS06075 or WP_002515543.1 | -
NAPRT: NAPRTase | proton + Nicotinate + 5-Phospho-alpha-D-ribose 1-diphosphate -> Nicotinate D-ribonucleotide + Diphosphate | cytosol | 2.4.2.11 | PAGK_RS08410 or WP_002516151.1 | -
NNATr: Nicotinate-Nucleotide Adenylyltransferase | ATP + proton + Nicotinate D-ribonucleotide -> Deamino-NAD+ + Diphosphate | cytosol | 2.7.7.1, 2.7.7.18 | 1134454.3.1425_4.peg | -
NADS1: NAD synthase (nh3) | ATP + Deamino-NAD+ + Ammonium -> AMP + proton + Nicotinamide adenine dinucleotide + Diphosphate | cytosol | 6.3.1.5, 6.3.5.1 | 1134454.3.2362.peg | -
NADS2: NAD Synthase (Glutamine-Hydrolysing) | ATP + Deamino-NAD+ + L-glutamine + Water -> AMP + L-glutamate + proton + Nicotinamide adenine dinucleotide + Diphosphate | cytosol | 6.3.5.1 | PAGK_RS11315 | -
NNDMBRT: Nicotinate-nucleotide dimethylbenzimidazole phosphoribosyltransferase | 5,6-Dimethylbenzimidazole + Nicotinate D-ribonucleotide -> N1-(5-Phospho-alpha-D-ribosyl)-5,6-dimethylbenzimidazole + proton + Nicotinate | cytosol | 2.4.2.21 | WP_002518760.1 or PAGK_RS06275 or PAGK_RS02360 | -
NP1_r: nucleotide phosphatase | proton + Nicotinate + alpha-D-Ribose 1-phosphate <-> Nicotinate D-ribonucleoside + hydrogenphosphate | cytosol | 2.4.2.1 | PAGK_RS08615 or WP_002519602.1 | -
NT5C: Nicotinate D-Ribonucleotide Phosphohydrolase | Water + Nicotinate D-ribonucleotide -> Nicotinate D-ribonucleoside + hydrogenphosphate | cytosol | 3.1.3.-, 3.1.3.5 | PAGK_RS10395 or PAGK_RS10400 or PAGK_RS10390 | -
r0527: Nicotinamide-D-Ribonucleotide Amidohydrolase | Water + NMN <-> Ammonium + Nicotinate D-ribonucleotide | cytosol | 3.5.1.42 | WP_002517003.1 | -
THD1: NAD(P) transhydrogenase (B-specific) | Nicotinamide adenine dinucleotide + Nicotinamide adenine dinucleotide phosphate - reduced <-> Nicotinamide adenine dinucleotide - reduced + Nicotinamide adenine dinucleotide phosphate | cytosol | 1.6.1.1 | PAGK_RS07835 or PAGK_RS07830 | -
THD2: NAD(P) transhydrogenase | 2 proton [extracellular space] + Nicotinamide adenine dinucleotide - reduced [cytosol] + Nicotinamide adenine dinucleotide phosphate [cytosol] -> 2 proton [cytosol] + Nicotinamide adenine dinucleotide [cytosol] + Nicotinamide adenine dinucleotide phosphate - reduced [cytosol] | several | 1.6.1.1 | PAGK_RS07830 and PAGK_RS07835 | -